# Methane metabolism - Burkholderia sp. CCGE1003
KEGG pathway bgf00680
Organism: Burkholderia sp. CCGE1003 (Prokaryotes > Bacteria > Betaproteobacteria > Burkholderia)
Derived from the reference map by orthology, which does not show that the pathway is active here.
Class: Metabolism > Energy metabolism

Methane is metabolized principally by methanotrophs and methanogens in the global carbon cycle. Methanotrophs consume methane as the only source of carbon, while methanogens produce methane as a metabolic byproduct. Methylotrophs, which are microorganisms that can obtain energy for growth by oxidizing one-carbon compounds, such as methanol and methane, are situated between methanotrophs and methanogens. Methanogens can obtain energy for growth by converting a limited number of substrates to methane under anaerobic conditions. Three types of methanogenic pathways are known: CO2 to methane, methanol to methane, and acetate to methane. Methanogens use 2-mercaptoethanesulfonate (CoM; coenzyme M) as the terminal methyl carrier in methanogenesis and have four enzymes for CoM biosynthesis. Coenzyme B-Coenzyme M heterodisulfide reductase (Hdr), requiring for the final reaction steps of methanogenic pathway, is divided into two types: cytoplasmic HdrABC in most methanogens and membrane-bound HdrED in Methanosarcina species. In methanotrophs and methyltrophs methane is oxidized to form formaldehyde, which is at the diverging point for further oxidation to CO2 for energy source and assimilation for biosynthesis. There are three pathways that convert formaldehyde to C2 or C3 compounds: serine pathway, ribulose monophosphate pathway, and xylulose monophosphate pathway. The first two pathways are found in prokaryotes and the third is found in yeast. As a special case of methylotrophs, various amines can be used as carbon sources in trimethylamine metabolism.

Serine biosynthesis, glycerate-3P => serine (module M00020, complete in this genome):
(1) 3-Phospho-D-glycerate => 3-Phosphonooxypyruvate. 3-Phospho-D-glycerate + NAD+ <=> 3-Phosphonooxypyruvate + NADH + H+ (R01513, EC 1.1.1.95). Catalysed by D-3-phosphoglycerate dehydrogenase / 2-oxoglutarate reductase: BC1003_0064, BC1003_3555.
(2) 3-Phosphonooxypyruvate => O-Phospho-L-serine. O-Phospho-L-serine + 2-Oxoglutarate <=> 3-Phosphonooxypyruvate + L-Glutamate (R04173, EC 2.6.1.52). Catalysed by phosphoserine aminotransferase: BC1003_2606.
(3) O-Phospho-L-serine => L-Serine. O-Phospho-L-serine + H2O <=> L-Serine + Orthophosphate (R00582, EC 3.1.3.3). Catalysed by phosphoserine phosphatase: BC1003_1565.

Formaldehyde assimilation, serine pathway (module M00346, partly present):
(1) Glycine => L-Serine. 5,10-Methylenetetrahydrofolate + Glycine + H2O <=> Tetrahydrofolate + L-Serine (R00945, EC 2.1.2.1). Catalysed by glycine hydroxymethyltransferase: BC1003_0487, BC1003_5876.
(2) L-Serine => Hydroxypyruvate. L-Serine + Glyoxylate <=> Hydroxypyruvate + Glycine (R00588, EC 2.6.1.45). Catalysed by alanine-glyoxylate transaminase / serine-glyoxylate transaminase / serine-pyruvate transaminase: BC1003_4693.
(3) Hydroxypyruvate => D-Glycerate. Reaction R01388. No gene is listed for this step.
(4) D-Glycerate => 2-Phospho-D-glycerate. Reaction R08572. No gene is listed for this step.
(5) 2-Phospho-D-glycerate <=> Phosphoenolpyruvate. 2-Phospho-D-glycerate <=> Phosphoenolpyruvate + H2O (R00658, EC 4.2.1.11). Catalysed by enolase 1/2/3: BC1003_1185.
(6) Phosphoenolpyruvate => Oxaloacetate. Orthophosphate + Oxaloacetate <=> H2O + Phosphoenolpyruvate + CO2 (R00345, EC 4.1.1.31). Catalysed by phosphoenolpyruvate carboxylase: BC1003_0917.
(7) Oxaloacetate => (S)-Malate. (S)-Malate + NAD+ <=> Oxaloacetate + NADH + H+ (R00342, EC 1.1.1.37). Catalysed by malate dehydrogenase: BC1003_4608.
(8) (S)-Malate => L-Malyl-CoA. Reaction R01256. No gene is listed for this step.
(9) L-Malyl-CoA => Glyoxylate. Reaction R00473. No gene is listed for this step.
(10) Glyoxylate => Glycine. Reaction R00588 (BC1003_4693), as in step 2 of module M00346.

Methanofuran biosynthesis (module M00935, partly present):
(1) D-Glyceraldehyde 3-phosphate => (5-Formylfuran-3-yl)methyl phosphate. (5-Formylfuran-3-yl)methyl phosphate + Orthophosphate + 2 H2O <=> 2 D-Glyceraldehyde 3-phosphate (R10935, EC 4.2.3.153). Catalysed by (5-formylfuran-3-yl)methyl phosphate synthase: BC1003_5436.
(2) (5-Formylfuran-3-yl)methyl phosphate => [5-(Aminomethyl)furan-3-yl]methyl phosphate. Reaction R11038. No gene is listed for this step.
(3) [5-(Aminomethyl)furan-3-yl]methyl phosphate => [5-(Aminomethyl)furan-3-yl]methyl diphosphate. [5-(Aminomethyl)furan-3-yl]methyl phosphate + ATP <=> [5-(Aminomethyl)furan-3-yl]methyl diphosphate + ADP (R11039, EC 2.7.4.31). Catalysed by 5-(aminomethyl)-3-furanmethanol phosphate kinase: BC1003_5435.
(4) New starting compound: L-Tyrosine => Tyramine. Reaction R00736. No gene is listed for this step.
(5) Tyramine => gamma-Glutamyltyramine. ATP + Tyramine + L-Glutamate <=> ADP + Orthophosphate + gamma-Glutamyltyramine (R10902, EC 6.3.4.24). Catalysed by tyramine---L-glutamate ligase: BC1003_5433.
(6) [5-(Aminomethyl)furan-3-yl]methyl diphosphate + gamma-Glutamyltyramine => (4-{4-[2-(gamma-L-Glutamylamino)ethyl]phenoxymethyl}furan-2-yl)methanamine. [5-(Aminomethyl)furan-3-yl]methyl diphosphate + gamma-Glutamyltyramine <=> (4-{4-[2-(gamma-L-Glutamylamino)ethyl]phenoxymethyl}furan-2-yl)methanamine + Diphosphate (R11040, EC 2.5.1.131). Catalysed by (4-(4-[2-(gamma-L-glutamylamino)ethyl]phenoxymethyl)furan-2-yl)methanamine synthase: BC1003_5434.

Formaldehyde assimilation, xylulose monophosphate pathway (module M00344, partly present):
(1) Formaldehyde => Glycerone. Reaction R01440. No gene is listed for this step.
(2) Glycerone => Glycerone phosphate. Reaction R01011. No gene is listed for this step.
(3) Glycerone phosphate <=> D-Fructose 1,6-bisphosphate. D-Fructose 1,6-bisphosphate <=> Glycerone phosphate + D-Glyceraldehyde 3-phosphate (R01068, EC 4.1.2.13). Catalysed by fructose-bisphosphate aldolase, class I: BC1003_3693; fructose-bisphosphate aldolase, class II: BC1003_2861, BC1003_5445.
(4) D-Fructose 1,6-bisphosphate => D-Fructose 6-phosphate. D-Fructose 1,6-bisphosphate + H2O <=> D-Fructose 6-phosphate + Orthophosphate (R00762, EC 3.1.3.11). Catalysed by fructose-1,6-bisphosphatase I / sedoheptulose-1,7-bisphosphatase: BC1003_5442; fructose-1,6-bisphosphatase I: BC1003_2666.

Further reactions:
* CO2 => Formylmethanofuran. Formylmethanofuran + 2 Oxidized ferredoxin + H2O <=> Methanofuran + 2 Reduced ferredoxin + CO2 + 2 H+ (R03015, EC 1.2.7.12). Catalysed by formylmethanofuran dehydrogenase subunit A: BC1003_5430; formylmethanofuran dehydrogenase subunit B: BC1003_5431; formylmethanofuran dehydrogenase subunit C: BC1003_5428.
* Formylmethanofuran => 5-Formyl-5,6,7,8-tetrahydromethanopterin. Formylmethanofuran + 5,6,7,8-Tetrahydromethanopterin <=> Methanofuran + 5-Formyl-5,6,7,8-tetrahydromethanopterin (R03390, EC 2.3.1.101). Catalysed by formylmethanofuran--tetrahydromethanopterin N-formyltransferase: BC1003_5429.
* 5-Formyl-5,6,7,8-tetrahydromethanopterin <=> 5,10-Methenyltetrahydromethanopterin. 5,10-Methenyltetrahydromethanopterin + H2O <=> 5-Formyl-5,6,7,8-tetrahydromethanopterin + H+ (R03464, EC 3.5.4.27). Catalysed by methenyltetrahydromethanopterin cyclohydrolase: BC1003_5455.
* Acetate <=> Acetyl phosphate. ATP + Acetate <=> ADP + Acetyl phosphate (R00315, EC 2.7.2.1). Catalysed by acetate kinase: BC1003_3684.
* Acetyl phosphate <=> Acetyl-CoA. Acetyl-CoA + Orthophosphate <=> CoA + Acetyl phosphate (R00230, EC 2.3.1.8). Catalysed by phosphate acetyltransferase: BC1003_1375.
* Acetate <=> Acetyl-CoA. ATP + Acetate + CoA <=> AMP + Diphosphate + Acetyl-CoA (R00235, EC 6.2.1.1). Catalysed by acetyl-CoA synthetase: BC1003_2250, BC1003_5574.
* (2R)-3-Sulfolactate => 3-Sulfopyruvate. (2R)-3-Sulfolactate + NAD+ <=> 3-Sulfopyruvate + NADH + H+ (R07136, EC 1.1.1.37). Catalysed by malate dehydrogenase: BC1003_4608.
* D-Fructose 6-phosphate => D-Fructose 1,6-bisphosphate. ATP + D-Fructose 6-phosphate <=> ADP + D-Fructose 1,6-bisphosphate (R00756, EC 2.7.1.11). Catalysed by 6-phosphofructokinase 2: BC1003_4739.
* Methanol => Formaldehyde. Methanol + 2 Ferricytochrome cL <=> Formaldehyde + 2 Ferrocytochrome cL + 2 H+ (R01146, EC 1.1.2.10). Catalysed by lanthanide-dependent methanol dehydrogenase: BC1003_5460.
* L-Serine => 5,10-Methylenetetrahydromethanopterin. L-Serine + 5,6,7,8-Tetrahydromethanopterin <=> 5,10-Methylenetetrahydromethanopterin + Glycine + H2O (R09099, EC 2.1.2.1). Catalysed by glycine hydroxymethyltransferase: BC1003_0487, BC1003_5876.
* 5,10-Methylenetetrahydromethanopterin => 5,10-Methenyltetrahydromethanopterin. 5,10-Methylenetetrahydromethanopterin + NADP+ <=> 5,10-Methenyltetrahydromethanopterin + NADPH (R08059, EC 1.5.1.-). Catalysed by methylene-tetrahydromethanopterin dehydrogenase: BC1003_5457.
* 2-Phospho-D-glycerate <=> 3-Phospho-D-glycerate (R01518, EC 5.4.2.11). Catalysed by 2,3-bisphosphoglycerate-dependent phosphoglycerate mutase: BC1003_0268; 2,3-bisphosphoglycerate-dependent phosphoglycerate mutase: BC1003_2929.
* Formate => CO2. Formate + NAD+ <=> H+ + CO2 + NADH (R00519, EC 1.17.1.9). Catalysed by formate dehydrogenase major subunit: BC1003_2621; formate dehydrogenase iron-sulfur subunit: BC1003_2620; formate dehydrogenase subunit delta: BC1003_2622; formate dehydrogenase subunit gamma: BC1003_2619.
* Formylmethanofuran => Formate. Formylmethanofuran + H2O <=> Formate + Methanofuran (R08060, EC 1.2.7.12). Catalysed by formylmethanofuran dehydrogenase subunit A: BC1003_5430; formylmethanofuran dehydrogenase subunit B: BC1003_5431; formylmethanofuran dehydrogenase subunit C: BC1003_5428.
* Pyruvate => Phosphoenolpyruvate. ATP + Pyruvate + H2O <=> AMP + Phosphoenolpyruvate + Orthophosphate (R00199, EC 2.7.9.2). Catalysed by pyruvate, water dikinase: BC1003_1305, BC1003_4738.
* Methylamine => Formaldehyde. Methylamine + H2O + 2 Amicyanin <=> Formaldehyde + Ammonia + 2 Reduced amicyanin + 2 H+ (R00606, EC 1.4.9.1). Catalysed by methylamine dehydrogenase light chain: BC1003_3869; methylamine dehydrogenase heavy chain: BC1003_3872.
* Formaldehyde => Formate. Formaldehyde + NAD+ + H2O <=> Formate + NADH + H+ (R00604, EC 1.2.1.46). Catalysed by glutathione-independent formaldehyde dehydrogenase: BC1003_5874.
* S-(Hydroxymethyl)glutathione => S-Formylglutathione. S-(Hydroxymethyl)glutathione + NAD+ <=> S-Formylglutathione + NADH + H+ (R06983, EC 1.1.1.284). Catalysed by S-(hydroxymethyl)glutathione dehydrogenase / alcohol dehydrogenase: BC1003_2837.
* S-Formylglutathione => Formate. S-Formylglutathione + H2O <=> Formate + Glutathione (R00527, EC 3.1.2.12). Catalysed by S-formylglutathione hydrolase: BC1003_2836.
* 5,6,7,8-Tetrahydromethanopterin + Formaldehyde => 5,10-Methylenetetrahydromethanopterin. 5,6,7,8-Tetrahydromethanopterin + Formaldehyde <=> 5,10-Methylenetetrahydromethanopterin + H2O (R08058, EC 4.2.1.147). Catalysed by 5,6,7,8-tetrahydromethanopterin hydro-lyase: BC1003_4670, BC1003_5452.

Other genes on the map:
* BC1003_5467: hypothetical protein [K16256]
* BC1003_5468: von Willebrand factor type A [K16257]
* BC1003_5469: putative MxaK-like protein [K16258]
* BC1003_5470: putative MxaL-like protein [K16259]

Compounds on the reference map, across all species:
CO2; Pyruvate; Acetyl-CoA; Acetate; Oxaloacetate; Glycine; Glyoxylate; Formate; L-Serine; Formaldehyde; Phosphoenolpyruvate; L-Tyrosine; D-Fructose 6-phosphate; Tetrahydrofolate; Glycerone phosphate; D-Glyceraldehyde 3-phosphate; Methanol; 5,10-Methylenetetrahydrofolate; (S)-Malate; Hydroxypyruvate; Glycerone; 3-Phospho-D-glycerate; D-Ribulose 5-phosphate; Methylamine; Acetyl phosphate; D-Xylulose 5-phosphate; CO; D-Glycerate; 2-Oxoadipate; D-Fructose 1,6-bisphosphate; Tyramine; Dimethylamine; Trimethylamine; Sulfoacetaldehyde; 2-Phospho-D-glycerate; Methanofuran; Coenzyme F420; Formylmethanofuran; O-Phospho-L-serine; S-Formylglutathione; N-Methyl-L-glutamate; Reduced coenzyme F420; Trimethylamine N-oxide; 5,6,7,8-Tetrahydromethanopterin; 5-Formyl-5,6,7,8-tetrahydromethanopterin; Methane; 3-Phosphonooxypyruvate; Coenzyme M; 2-(Methylthio)ethanesulfonate; 5,10-Methenyltetrahydromethanopterin; L-Malyl-CoA; 5,10-Methylenetetrahydromethanopterin; 5-Methyl-5,6,7,8-tetrahydromethanopterin; Coenzyme B; 5-Amino-6-(1-D-ribitylamino)uracil; Coenzyme M 7-mercaptoheptanoylthreonine-phosphate heterodisulfide; 3-Sulfopyruvate; D-arabino-Hex-3-ulose 6-phosphate; (2R)-O-Phospho-3-sulfolactate; (2R)-3-Sulfolactate; S-(Hydroxymethyl)glutathione; (R)-(Homo)2-citrate; 2-Oxopimelate; 2-Oxosuberate; 7-Oxoheptanoic acid; 7-Mercaptoheptanoic acid; 7-Mercaptoheptanoylthreonine; (-)-threo-Iso(homo)2-citrate; (R)-(Homo)3-citrate; (-)-threo-Iso(homo)3-citrate; 5-Methyl-H4SPT; Tetrahydrosarcinapterin; Coenzyme F420-3; Coenzyme F420-1; Coenzyme F420-0; 7,8-Didemethyl-8-hydroxy-5-deazariboflavin; (2S)-Lactyl-2-diphospho-5'-guanosine; (2S)-2-Phospholactate; cis-(Homo)2-aconitate; cis-(Homo)3-aconitate; gamma-Glutamyltyramine; (5-Formylfuran-3-yl)methyl phosphate; [5-(Aminomethyl)furan-3-yl]methyl phosphate; [5-(Aminomethyl)furan-3-yl]methyl diphosphate; (4-{4-[2-(gamma-L-Glutamylamino)ethyl]phenoxymethyl}furan-2-yl)methanamine; 5-Amino-5-(4-hydroxybenzyl)-6-(D-ribitylimino)-5,6-dihydrouracil; Dehydro coenzyme F420-0; Enolpyruvoyl-2-diphospho-5'-guanosine

Modules complete in this genome:
* Serine biosynthesis, glycerate-3P => serine (M00020)

Related pathways:
* Glycolysis / Gluconeogenesis; Pentose phosphate pathway; Glycine, serine and threonine metabolism; Lysine biosynthesis; Glyoxylate and dicarboxylate metabolism; Other carbon fixation pathways; Riboflavin metabolism; Folate biosynthesis; Nitrogen metabolism; Sulfur metabolism
